Anaplerotic Reactions in an organism or community that the file does not name
Subsystem of CHCC6086 (Chrats-Melkonian/mi_cheese), a genome-scale metabolic model of an organism or community that the file does not name. It holds 3 reactions and 3 genes.
The model file names no subsystems; reactions are grouped by the subsystem or pathway that their identifiers have in BiGG, VMH, KEGG or MetaCyc, so a group may be only a fragment of its pathway.

1. Malic enzyme (NAD), EC 1.1.1.39
   L-Malate + Nicotinamide adenine dinucleotide => CO2 + Nicotinamide adenine dinucleotide - reduced + Pyruvate  (cytosol)
   Genes: CHCC6086_ID_27_12

2. Inorganic diphosphatase, EC 3.6.1.1
   H2O + Diphosphate => H+ + 2 Phosphate  (cytosol)
   Genes: CHCC6086_ID_6_28 or CHCC6086_ID_8_90

3. Inorganic triphosphatase, EC 3.6.1.25
   H2O + Inorganic triphosphate => H+ + Phosphate + Diphosphate  (cytosol)

Genes: CHCC6086_ID_27_12, CHCC6086_ID_6_28, CHCC6086_ID_8_90